Cardiolipin Biosynthesis CL(i-13:0/15:0/i-18:0/18:2(9Z,11Z)) (SMP0680595)

Organism: Rattus norvegicus
Category: Metabolite Pathway / Metabolic
Propagated by homology from SMP0232888

Description
Cardiolipin (CL) is an important component of the inner mitochondrial membrane where it constitutes about 20% of the total lipid composition. It is essential for the optimal function of numerous enzymes that are involved in mitochondrial energy metabolism (Wikipedia). Cardiolipin biosynthesis occurs mainly in the mitochondria, but there also exists an alternative synthesis route for CDP-diacylglycerol that takes place in the endoplasmic reticulum. This second route may supplement this pathway. All membrane-localized enzymes are coloured dark green in the image. First, dihydroxyacetone phosphate (or glycerone phosphate) from glycolysis is used by the cytosolic enzyme glycerol-3-phosphate dehydrogenase [NAD(+)] to synthesize sn-glycerol 3-phosphate. Second, the mitochondrial outer membrane enzyme glycerol-3-phosphate acyltransferase esterifies an acyl-group to the sn-1 position of sn-glycerol 3-phosphate to form 1-acyl-sn-glycerol 3-phosphate (lysophosphatidic acid or LPA). Third, the enzyme 1-acyl-sn-glycerol-3-phosphate acyltransferase converts LPA into phosphatidic acid (PA or 1,2-diacyl-sn-glycerol 3-phosphate) by esterifying an acyl-group to the sn-2 position of the glycerol backbone. PA is then transferred to the inner mitochondrial membrane to continue cardiolipin synthesis. Fourth, magnesium-dependent phosphatidate cytidylyltransferase catalyzes the conversion of PA into CDP-diacylglycerol. Fifth, CDP-diacylglycerol--glycerol-3-phosphate 3-phosphatidyltransferase synthesizes phosphatidylglycerophosphate (PGP). Sixth, phosphatidylglycerophosphatase and protein-tyrosine phosphatase dephosphorylates PGP to form phosphatidylglycerol (PG). Last, cardiolipin synthase catalyzes the synthesis of cardiolipin by transferring a phosphatidyl group from a second CDP-diacylglycerol to PG. It requires a divalent metal cation cofactor.

References
PMID 15057822, PMID 22673903, PMID 15489334, PMID 15632090